Glutathione metabolism in Lacticaseibacillus casei
Subsystem of Lactobacillus casei strain Lbs2 (Tjmoutinho/Lactobacillus), a genome-scale metabolic model of Lacticaseibacillus casei. It holds 4 reactions and 13 genes.
The model file names no subsystems; reactions are grouped by the subsystem or pathway that their identifiers have in BiGG, VMH, KEGG or MetaCyc, so a group may be only a fragment of its pathway.

1. L-cysteinylglycine dipeptidase, EC 3.4.11.1, 3.4.11.2, 3.4.11.23
   H2O + Cys-Gly <=> Glycine + L-Cysteine  (cytosol)
   Genes: (1582__SBML_DOT!SBML_DOT__peg_._2040 or 1582__SBML_DOT!SBML_DOT__peg_._3694 or 1582__SBML_DOT!SBML_DOT__peg_._632) or (1582__SBML_DOT!SBML_DOT__peg_._1132 or 1582__SBML_DOT!SBML_DOT__peg_._2872 or 1582__SBML_DOT!SBML_DOT__peg_._3203)

2. L-Glutamate:L-cysteine gamma-ligase (ADP-forming), EC 6.3.2.2
   ATP + L-Glutamate + L-Cysteine => ADP + Phosphate + H+ + gamma-Glutamylcysteine  (cytosol)
   Genes: 1582__SBML_DOT!SBML_DOT__peg_._2233 or 1582__SBML_DOT!SBML_DOT__peg_._405 or 1582__SBML_DOT!SBML_DOT__peg_._883 or 1582__SBML_DOT!SBML_DOT__peg_._884 or 1582__SBML_DOT!SBML_DOT__peg_._885

3. glutathione gamma-glutamylaminopeptidase, EC 2.3.2.2, 3.4.19.13
   L-Glutamate + Cys-Gly => H2O + GSH  (cytosol)

4. Glutathione:hydrogen-peroxide oxidoreductase, EC 1.11.1.9
   H2O2 + 2 GSH => 2 H2O + Oxidized glutathione  (cytosol)
   Genes: (1582__SBML_DOT!SBML_DOT__peg_._1461 or 1582__SBML_DOT!SBML_DOT__peg_._2770) or (1582__SBML_DOT!SBML_DOT__peg_._1461 or 1582__SBML_DOT!SBML_DOT__peg_._2770)